biotin-carboxyl carrier protein assembly in an organism or community that the file does not name
Subsystem of BC (cumbof/muODE), a genome-scale metabolic model of an organism or community that the file does not name. It holds 3 reactions and 2 genes.

1. Acetyl-CoA carbon-dioxide ligase, EC 2.1.3.15
   Acetyl-CoA + carboxybiotin → Malonyl-CoA + BIOT  (cytosol)

2. biotin-carboxyl-carrier-protein:carbon-dioxide ligase (ADP-forming), EC 6.3.4.14
   ATP + H2CO3 + Holo-[carboxylase] → H+ + ADP + Phosphate + Carboxybiotin-carboxyl-carrier protein  (cytosol)
   Genes: CP022412_2_3058 or CP022412_2_3462
   KEGG R04385; MetaNetX MNXR96330

3. Acetyl-CoA:carbon-dioxide ligase (ADP-forming), EC 2.1.3.15
   Acetyl-CoA + Carboxybiotin-carboxyl-carrier protein → Malonyl-CoA + Holo-[carboxylase]  (cytosol)
   KEGG R04386; MetaNetX MNXR95220

Genes: CP022412_2_3058, CP022412_2_3462